AGORA2 Enterococcus faecium E1613: Purine synthesis
Organism: Enterococcus faecium E1613
11 reactions and 12 genes.

1. adenylsuccinate lyase, EC 4.3.2.2
   N6-(1,2-Dicarboxyethyl)-AMP ⇌ AMP + Fumarate  (cytosol)
   Genes: OII_RS09840

2. adenylosuccinate lyase, EC 4.3.2.2
   (S)-2-[5-Amino-1-(5-phospho-D-ribosyl)imidazole-4-carboxamido]succinate ⇌ 5-Amino-1-(5-Phospho-D-ribosyl)imidazole-4-carboxamide + Fumarate  (cytosol)
   Genes: OII_RS09840

3. Phosphoribosylaminoimidazolecarboxamide Formyltransferase, EC 2.1.2.3
   10-Formyltetrahydrofolate + 5-Amino-1-(5-Phospho-D-ribosyl)imidazole-4-carboxamide ⇌ 5-Formamido-1-(5-phospho-D-ribosyl)imidazole-4-carboxamide + 5,6,7,8-Tetrahydrofolate  (cytosol)
   Genes: 1138903.3.691_12.peg

4. IMP Cyclohydrolase, EC 2.1.2.3, 3.5.4.10
   H2O + IMP ⇌ 5-Formamido-1-(5-phospho-D-ribosyl)imidazole-4-carboxamide  (cytosol)
   Genes: 1138903.3.691_12.peg

5. Glutamine Phosphoribosyldiphosphate Amidotransferase, EC 2.4.2.14
   L-glutamine + H2O + 5-Phospho-alpha-D-ribose 1-diphosphate → L-glutamate + Diphosphate + 5-Phospho-beta-D-ribosylamine  (cytosol)
   Genes: 1138903.3.688.peg

6. phosphoribosylglycinamide synthetase, EC 6.3.4.13
   ATP + Glycine + 5-Phospho-beta-D-ribosylamine → ADP + N1-(5-Phospho-D-ribosyl)glycinamide + H+ + phosphate  (cytosol)
   Genes: 1138903.3.692.peg

7. phosphoribosylglycinamide formyltransferase, irreversible, EC 2.1.2.2
   10-Formyltetrahydrofolate + N1-(5-Phospho-D-ribosyl)glycinamide → N2-Formyl-N1-(5-phospho-D-ribosyl)glycinamide + H+ + 5,6,7,8-Tetrahydrofolate  (cytosol)
   Genes: 1138903.3.690_3.peg

8. Phosphoribosylformylglycinamidine Synthase, EC 6.3.5.3
   ATP + N2-Formyl-N1-(5-phospho-D-ribosyl)glycinamide + L-glutamine + H2O → ADP + 2-(Formamido)-N1-(5-phospho-D-ribosyl)acetamidine + L-glutamate + H+ + phosphate  (cytosol)
   Genes: 1138903.3.685_7.peg or 1138903.3.686_6.peg or 1138903.3.687_5.peg

9. phosphoribosylaminoimidazole synthase, EC 6.3.3.1
   ATP + 2-(Formamido)-N1-(5-phospho-D-ribosyl)acetamidine → ADP + 5-amino-1-(5-phospho-D-ribosyl)imidazole + 2 H+ + phosphate  (cytosol)
   Genes: 1138903.3.689_8.peg

10. Phosphoribosylaminoimidazole carboxylase, EC 4.1.1.21
   5-amino-1-(5-phospho-D-ribosyl)imidazole + ATP + Bicarbonate → 5-amino-1-(5-phospho-D-ribosyl)imidazole-4-carboxylate + ADP + H+ + phosphate  (cytosol)
   Genes: 1138903.3.680_22.peg or 1138903.3.681_9.peg

11. phosphoribosylaminoimidazolesuccinocarboxamide synthase, EC 6.3.2.6
   5-amino-1-(5-phospho-D-ribosyl)imidazole-4-carboxylate + L-aspartate + ATP → (S)-2-[5-Amino-1-(5-phospho-D-ribosyl)imidazole-4-carboxamido]succinate + ADP + H+ + phosphate  (cytosol)
   Genes: 1138903.3.684_10.peg